# Mannose type O-glycan biosynthesis - Rhodococcus sp. DMU1
KEGG pathway rhdm00515
Organism: Rhodococcus sp. DMU1 (Prokaryotes > Bacteria > Actinomycetota > Rhodococcus)
Projected from a reference pathway through KEGG orthologs, so not all of it need apply to this organism.
Only part of this genome's gene assignments is listed here.
Class: Metabolism > Glycan biosynthesis and metabolism

Biosynthesis of mammalian O-mannosyl glycans is initiated by the transfer of mannose from mannose-P-Dol to serine or threonine residue, followed by extensions with N-acetylglucosamine (GlcNAc) and galactose (Gal) to generate core M1, M2 and M3 glycans. Core M1 and M2 glycans can then be further attached by fucose residues, sialic acid terminals and sulfatded glucuroinc acid terminals. Core M3 glycan is involved in the synthesis of alpha-dystroglycan, a heavily glycosylated protein found in muscle and brain tissues. Core M3 glycan contains a tandem repeat of ribitol 5-phosphate (Rbo5P) and -alpha3-GlcA-beta3-Xyl- repeating structures. Defects of genes encoding core glycans and modified core M3 glycans are associated with various congenital diseases, such as muscular dystrophies caused by reduced O-mannosylation of alpha-dystroglycan in skeletal muscles.

Reactions
  Dolichyl phosphate D-mannose + [Protein]-L-serine => (Man)1 (Ser/Thr)1. Dolichyl phosphate D-mannose + [Protein]-L-serine <=> Dolichyl phosphate + G13027 (R07620, EC 2.4.1.109). Catalysed by dolichyl-phosphate-mannose-protein mannosyltransferase: HFP48_07820.
